A KEGG organism pathway
Organism: Christiangramia fulva (Prokaryotes > Bacteria > Bacteroidota > Christiangramia)
Derived from the reference map by orthology, which does not show that the pathway is active here.

Reaction sequence 1
(1) L-Glutamate => L-Glutamyl-tRNA(Glu). tRNA(Glu) + L-Glutamate + ATP <=> L-Glutamyl-tRNA(Glu) + Diphosphate + AMP (R05578, EC 6.1.1.17). Catalysed by glutamyl-tRNA synthetase: C7S20_05910.
(2) L-Glutamyl-tRNA(Glu) => (S)-4-Amino-5-oxopentanoate. L-Glutamyl-tRNA(Glu) + NADPH + H+ <=> (S)-4-Amino-5-oxopentanoate + tRNA(Glu) + NADP+ (R04109, EC 1.2.1.70). Catalysed by glutamyl-tRNA reductase: hemA (C7S20_06290).
(3) (S)-4-Amino-5-oxopentanoate => 5-Aminolevulinate. 5-Aminolevulinate <=> (S)-4-Amino-5-oxopentanoate (R02272, EC 5.4.3.8). Catalysed by glutamate-1-semialdehyde 2,1-aminomutase: hemL (C7S20_08850).
(4) 5-Aminolevulinate => Porphobilinogen. 2 5-Aminolevulinate <=> Porphobilinogen + 2 H2O (R00036, EC 4.2.1.24). Catalysed by porphobilinogen synthase: C7S20_06255.
(5) Porphobilinogen => Hydroxymethylbilane. 4 Porphobilinogen + H2O <=> Hydroxymethylbilane + 4 Ammonia (R00084, EC 2.5.1.61). Catalysed by hydroxymethylbilane synthase: C7S20_06285.
(6) Hydroxymethylbilane => Uroporphyrinogen III. Hydroxymethylbilane <=> Uroporphyrinogen III + H2O (R03165, EC 4.2.1.75). Catalysed by uroporphyrinogen-III synthase: C7S20_06280, C7S20_08075.
(7) Uroporphyrinogen III => Coproporphyrinogen III. Uroporphyrinogen III <=> Coproporphyrinogen III + 4 CO2 (R03197, EC 4.1.1.37). Catalysed by uroporphyrinogen decarboxylase: hemE (C7S20_06275).
(8) Coproporphyrinogen III => Protoporphyrinogen IX. Coproporphyrinogen III + Oxygen <=> Protoporphyrinogen IX + 2 CO2 + 2 H2O (R03220, EC 1.3.3.3). Catalysed by coproporphyrinogen III oxidase: C7S20_06265. Alternatively: Coproporphyrinogen III + 2 S-Adenosyl-L-methionine <=> Protoporphyrinogen IX + 2 CO2 + 2 L-Methionine + 2 5'-Deoxyadenosine (R06895, EC 1.3.98.3). Catalysed by oxygen-independent coproporphyrinogen III oxidase: hemN (C7S20_03370).
(9) Protoporphyrinogen IX => Protoporphyrin. Protoporphyrinogen IX + 3 Acceptor <=> Protoporphyrin + 3 Reduced acceptor (R12605, EC 1.3.99.-). Catalysed by protoporphyrinogen IX oxidase: C7S20_06320.
(10) Protoporphyrin => Heme. Protoporphyrin + Fe2+ <=> Heme + 2 H+ (R00310, EC 4.98.1.1). Catalysed by protoporphyrin/coproporphyrin ferrochelatase: C7S20_06305.

Reaction sequence 2
(1) L-Aspartate => Iminoaspartate. L-Aspartate + Oxygen <=> Iminoaspartate + Hydrogen peroxide (R00481, EC 1.4.3.16). Catalysed by L-aspartate oxidase: nadB (C7S20_12280).
(2) Iminoaspartate => Quinolinate. Quinolinate + 2 H2O + Orthophosphate <=> Iminoaspartate + Glycerone phosphate (R04292, EC 2.5.1.72). Catalysed by quinolinate synthase: C7S20_12285.
(3) Quinolinate => Nicotinate D-ribonucleotide. Nicotinate D-ribonucleotide + Diphosphate + CO2 <=> Quinolinate + 5-Phospho-alpha-D-ribose 1-diphosphate (R03348, EC 2.4.2.19). Catalysed by nicotinate-nucleotide pyrophosphorylase (carboxylating): nadC (C7S20_15995).
(4) Nicotinate D-ribonucleotide => Deamino-NAD+. ATP + Nicotinate D-ribonucleotide <=> Diphosphate + Deamino-NAD+ (R03005, EC 2.7.7.18). Catalysed by nicotinate-nucleotide adenylyltransferase: C7S20_04950.
(5) Deamino-NAD+ => NAD+. ATP + Deamino-NAD+ + Ammonia <=> AMP + Diphosphate + NAD+ (R00189, EC 6.3.1.5). Catalysed by NAD+ synthase: nadE (C7S20_01850). Alternatively: ATP + Deamino-NAD+ + L-Glutamine + H2O <=> AMP + Diphosphate + NAD+ + L-Glutamate (R00257, EC 6.3.5.1). Catalysed by NAD+ synthase (glutamine-hydrolysing): nadE (C7S20_13735).

Reaction sequence 3
(1) UMP <=> UDP. ATP + UMP <=> ADP + UDP (R00158, EC 2.7.4.22). Catalysed by uridylate kinase: C7S20_08045.
(2) UDP <=> UTP. ATP + UDP <=> ADP + UTP (R00156, EC 2.7.4.6). Catalysed by nucleoside-diphosphate kinase: C7S20_12080.
(3) UTP => CTP. ATP + UTP + Ammonia <=> ADP + Orthophosphate + CTP (R00571, EC 6.3.4.2). Catalysed by CTP synthase: C7S20_11810. Alternatively: ATP + UTP + L-Glutamine + H2O <=> ADP + Orthophosphate + CTP + L-Glutamate (R00573, EC 6.3.4.2). Catalysed by CTP synthase: C7S20_11810.
(4) CTP <=> CDP. ATP + CDP <=> ADP + CTP (R00570, EC 2.7.4.6). Catalysed by nucleoside-diphosphate kinase: C7S20_12080.

Reaction sequence 4
(1) L-Valine <=> 3-Methyl-2-oxobutanoic acid. L-Valine + 2-Oxoglutarate <=> 3-Methyl-2-oxobutanoic acid + L-Glutamate (R01214, EC 2.6.1.42). Catalysed by branched-chain amino acid aminotransferase: C7S20_10770, C7S20_14995.
(2) 3-Methyl-2-oxobutanoic acid => 2-Dehydropantoate. 5,10-Methylenetetrahydrofolate + 3-Methyl-2-oxobutanoic acid + H2O <=> Tetrahydrofolate + 2-Dehydropantoate (R01226, EC 2.1.2.11). Catalysed by 3-methyl-2-oxobutanoate hydroxymethyltransferase: panB (C7S20_17760).
(3) 2-Dehydropantoate => (R)-Pantoate. (R)-Pantoate + NADP+ <=> 2-Dehydropantoate + NADPH + H+ (R02472, EC 1.1.1.169). Catalysed by 2-dehydropantoate 2-reductase: C7S20_18510, C7S20_19050.
(4) New starting compound: L-Aspartate => beta-Alanine. L-Aspartate <=> beta-Alanine + CO2 (R00489, EC 4.1.1.11). Catalysed by aspartate 1-decarboxylase: C7S20_04240.
(5) (R)-Pantoate + beta-Alanine => Pantothenate. ATP + (R)-Pantoate + beta-Alanine <=> AMP + Diphosphate + Pantothenate (R02473, EC 6.3.2.1). Catalysed by pantoate--beta-alanine ligase: C7S20_04235.

Reaction sequence 5
(1) Pantothenate => D-4'-Phosphopantothenate. ATP + Pantothenate <=> ADP + D-4'-Phosphopantothenate (R03018, EC 2.7.1.33). Catalysed by type III pantothenate kinase: C7S20_03110.
(2) D-4'-Phosphopantothenate => (R)-4'-Phosphopantothenoyl-L-cysteine. CTP + D-4'-Phosphopantothenate + L-Cysteine <=> CMP + Diphosphate + (R)-4'-Phosphopantothenoyl-L-cysteine (R04231, EC 6.3.2.5). Catalysed by phosphopantothenoylcysteine decarboxylase / phosphopantothenate---cysteine ligase: coaBC (C7S20_00505).
(3) (R)-4'-Phosphopantothenoyl-L-cysteine => Pantetheine 4'-phosphate. (R)-4'-Phosphopantothenoyl-L-cysteine <=> Pantetheine 4'-phosphate + CO2 (R03269, EC 4.1.1.36). Catalysed by phosphopantothenoylcysteine decarboxylase / phosphopantothenate---cysteine ligase: coaBC.
(4) Pantetheine 4'-phosphate => Dephospho-CoA. ATP + Pantetheine 4'-phosphate <=> Diphosphate + Dephospho-CoA (R03035, EC 2.7.7.3). Catalysed by pantetheine-phosphate adenylyltransferase: C7S20_01405.
(5) Dephospho-CoA => CoA. ATP + Dephospho-CoA <=> ADP + CoA (R00130, EC 2.7.1.24). Catalysed by dephospho-CoA kinase: C7S20_00475.

Reaction sequence 6
(1) Pimeloyl-[acyl-carrier protein] => 8-Amino-7-oxononanoate. Pimeloyl-[acyl-carrier protein] + L-Alanine <=> 8-Amino-7-oxononanoate + Acyl-carrier protein + CO2 (R10124, EC 2.3.1.47). Catalysed by 8-amino-7-oxononanoate synthase: C7S20_04140, C7S20_11110.
(2) New starting compound: Pimeloyl-CoA => 8-Amino-7-oxononanoate. Pimeloyl-CoA + L-Alanine <=> 8-Amino-7-oxononanoate + CoA + CO2 (R03210, EC 2.3.1.47). Catalysed by 8-amino-7-oxononanoate synthase: C7S20_04140, C7S20_11110.
(3) 8-Amino-7-oxononanoate => 7,8-Diaminononanoate. S-Adenosyl-L-methionine + 8-Amino-7-oxononanoate <=> S-Adenosyl-4-methylthio-2-oxobutanoate + 7,8-Diaminononanoate (R03231, EC 2.6.1.62). Catalysed by adenosylmethionine---8-amino-7-oxononanoate aminotransferase: bioA (C7S20_04130).
(4) 7,8-Diaminononanoate => Dethiobiotin. ATP + 7,8-Diaminononanoate + CO2 <=> ADP + Orthophosphate + Dethiobiotin (R03182, EC 6.3.3.3). Catalysed by dethiobiotin synthetase: bioD (C7S20_04135).
(5) Dethiobiotin => Biotin. Dethiobiotin + Sulfur donor + 2 S-Adenosyl-L-methionine + 2 e- + 2 H+ <=> Biotin + 2 L-Methionine + 2 5'-Deoxyadenosine (R01078, EC 2.8.1.6). Catalysed by biotin synthase: bioB (C7S20_04115).

Reaction sequence 7
(1) IMP => N6-(1,2-Dicarboxyethyl)-AMP. GTP + IMP + L-Aspartate <=> GDP + Orthophosphate + N6-(1,2-Dicarboxyethyl)-AMP (R01135, EC 6.3.4.4). Catalysed by adenylosuccinate synthase: C7S20_12020.
(2) N6-(1,2-Dicarboxyethyl)-AMP => AMP. N6-(1,2-Dicarboxyethyl)-AMP <=> Fumarate + AMP (R01083, EC 4.3.2.2). Catalysed by adenylosuccinate lyase: C7S20_16035.
(3) AMP => ADP. ATP + AMP <=> 2 ADP (R00127, EC 2.7.4.3). Catalysed by adenylate kinase: C7S20_02240.
(4) ADP => ATP. ATP + NDP <=> ADP + Nucleoside triphosphate (R00331, EC 2.7.4.6). Catalysed by nucleoside-diphosphate kinase: C7S20_12080.

Reaction sequence 8
(1) Octanoyl-[acp] => [Lipoyl-carrier protein E2]-N6-octanoyl-L-lysine. Octanoyl-[acp] + Lipoyl-carrier protein E2 <=> [Lipoyl-carrier protein E2]-N6-octanoyl-L-lysine + Acyl-carrier protein (R12427, EC 2.3.1.181). Catalysed by lipoyl(octanoyl) transferase: C7S20_02845.
(2) [Lipoyl-carrier protein E2]-N6-octanoyl-L-lysine => Enzyme N6-(dihydrolipoyl)lysine. [Lipoyl-carrier protein E2]-N6-octanoyl-L-lysine + [Fe-S] cluster scaffold protein carrying a [4Fe-4S]2+ cluster + 2 S-Adenosyl-L-methionine + 2 Reduced [2Fe-2S] ferredoxin + 8 H+ <=> Enzyme N6-(dihydrolipoyl)lysine + [Fe-S] cluster scaffold protein + 2 Hydrogen sulfide + 4 Fe2+ + 2 L-Methionine + 2 5'-Deoxyadenosine + 2 Oxidized [2Fe-2S] ferredoxin (R12423, EC 2.8.1.8). Catalysed by lipoyl synthase: lipA (C7S20_01510).
(3) From the substrate of step 1: Octanoyl-[acp] => [Glycine cleavage system H]-N6-octanoyl-L-lysine. Octanoyl-[acp] + Glycine cleavage system H <=> [Glycine cleavage system H]-N6-octanoyl-L-lysine + Acyl-carrier protein (R12428, EC 2.3.1.181). Catalysed by lipoyl(octanoyl) transferase: C7S20_02845.
(4) [Glycine cleavage system H]-N6-octanoyl-L-lysine => Dihydrolipoylprotein. [Glycine cleavage system H]-N6-octanoyl-L-lysine + [Fe-S] cluster scaffold protein carrying a [4Fe-4S]2+ cluster + 2 S-Adenosyl-L-methionine + 2 Reduced [2Fe-2S] ferredoxin + 8 H+ <=> Dihydrolipoylprotein + [Fe-S] cluster scaffold protein + 2 Hydrogen sulfide + 4 Fe2+ + 2 L-Methionine + 2 5'-Deoxyadenosine + 2 Oxidized [2Fe-2S] ferredoxin (R12424, EC 2.8.1.8). Catalysed by lipoyl synthase: lipA.

Reaction sequence 9 (genes listed for only part of it)
(1) GTP => 2,5-Diamino-6-(5-phospho-D-ribosylamino)pyrimidin-4(3H)-one. GTP + 4 H2O <=> Formate + 2,5-Diamino-6-(5-phospho-D-ribosylamino)pyrimidin-4(3H)-one + 2 Orthophosphate (R00425, EC 3.5.4.25). Catalysed by 3,4-dihydroxy 2-butanone 4-phosphate synthase / GTP cyclohydrolase II: ribB (C7S20_18165).
(2) 2,5-Diamino-6-(5-phospho-D-ribosylamino)pyrimidin-4(3H)-one => 5-Amino-6-(5'-phosphoribosylamino)uracil. 2,5-Diamino-6-(5-phospho-D-ribosylamino)pyrimidin-4(3H)-one + H2O <=> 5-Amino-6-(5'-phosphoribosylamino)uracil + Ammonia (R03459, EC 3.5.4.26). Catalysed by diaminohydroxyphosphoribosylaminopyrimidine deaminase / 5-amino-6-(5-phosphoribosylamino)uracil reductase: ribD (C7S20_00570).
(3) 5-Amino-6-(5'-phosphoribosylamino)uracil => 5-Amino-6-(5'-phospho-D-ribitylamino)uracil. 5-Amino-6-(5'-phospho-D-ribitylamino)uracil + NADP+ <=> 5-Amino-6-(5'-phosphoribosylamino)uracil + NADPH + H+ (R03458, EC 1.1.1.193). Catalysed by diaminohydroxyphosphoribosylaminopyrimidine deaminase / 5-amino-6-(5-phosphoribosylamino)uracil reductase: ribD.
(4) 5-Amino-6-(5'-phospho-D-ribitylamino)uracil => 5-Amino-6-(1-D-ribitylamino)uracil. Reaction R07280. No gene is listed for this step.
(5) New starting compound: D-Ribulose 5-phosphate => L-3,4-Dihydroxybutan-2-one 4-phosphate. D-Ribulose 5-phosphate <=> L-3,4-Dihydroxybutan-2-one 4-phosphate + Formate (R07281, EC 4.1.99.12). Catalysed by 3,4-dihydroxy 2-butanone 4-phosphate synthase / GTP cyclohydrolase II: ribB.
(6) 5-Amino-6-(1-D-ribitylamino)uracil + L-3,4-Dihydroxybutan-2-one 4-phosphate => 6,7-Dimethyl-8-(D-ribityl)lumazine. 5-Amino-6-(1-D-ribitylamino)uracil + L-3,4-Dihydroxybutan-2-one 4-phosphate <=> 6,7-Dimethyl-8-(D-ribityl)lumazine + 2 H2O + Orthophosphate (R04457, EC 2.5.1.78). Catalysed by 6,7-dimethyl-8-ribityllumazine synthase: C7S20_12115.
(7) 6,7-Dimethyl-8-(D-ribityl)lumazine => Riboflavin. 2 6,7-Dimethyl-8-(D-ribityl)lumazine <=> Riboflavin + 5-Amino-6-(1-D-ribitylamino)uracil (R00066, EC 2.5.1.9). Catalysed by riboflavin synthase: C7S20_05395.
(8) Riboflavin => FMN. ATP + Riboflavin <=> ADP + FMN (R00549, EC 2.7.1.26). Catalysed by riboflavin kinase / FMN adenylyltransferase: C7S20_04410.
(9) FMN => FAD. ATP + FMN <=> Diphosphate + FAD (R00161, EC 2.7.7.2). Catalysed by riboflavin kinase / FMN adenylyltransferase: C7S20_04410.

Reaction sequence 10 (genes listed for only part of it)
(1) Malonyl-[acyl-carrier protein] => Malonyl-[acp] methyl ester. Reaction R09543. No gene is listed for this step.
(2) Malonyl-[acp] methyl ester => 3-Ketoglutaryl-[acp] methyl ester. Malonyl-[acp] methyl ester + Malonyl-[acyl-carrier protein] <=> 3-Ketoglutaryl-[acp] methyl ester + CO2 + Acyl-carrier protein (R10115, EC 2.3.1.179, 2.3.1.41). Catalysed by 3-oxoacyl-[acyl-carrier-protein] synthase I: C7S20_14450, C7S20_14735; 3-oxoacyl-[acyl-carrier-protein] synthase II: C7S20_04120, fabF (C7S20_05165).
(3) 3-Ketoglutaryl-[acp] methyl ester => 3-Hydroxyglutaryl-[acp] methyl ester. 3-Ketoglutaryl-[acp] methyl ester + NADPH + H+ <=> 3-Hydroxyglutaryl-[acp] methyl ester + NADP+ (R10116, EC 1.1.1.100). Catalysed by 3-oxoacyl-[acyl-carrier protein] reductase: fabG (C7S20_13505), C7S20_14120, C7S20_14385, C7S20_14755.
(4) 3-Hydroxyglutaryl-[acp] methyl ester => Enoylglutaryl-[acp] methyl ester. 3-Hydroxyglutaryl-[acp] methyl ester <=> Enoylglutaryl-[acp] methyl ester + H2O (R10117, EC 4.2.1.59). Catalysed by 3-hydroxyacyl-[acyl-carrier-protein] dehydratase: C7S20_14455, C7S20_14700.
(5) Enoylglutaryl-[acp] methyl ester => Glutaryl-[acp] methyl ester. Enoylglutaryl-[acp] methyl ester + NADPH + H+ <=> Glutaryl-[acp] methyl ester + NADP+ (R10118, EC 1.3.1.10). Catalysed by enoyl-[acyl-carrier protein] reductase I: C7S20_00490.
(6) Glutaryl-[acp] methyl ester => 3-Ketopimeloyl-[acp] methyl ester. Glutaryl-[acp] methyl ester + Malonyl-[acyl-carrier protein] <=> 3-Ketopimeloyl-[acp] methyl ester + CO2 + Acyl-carrier protein (R10119, EC 2.3.1.179, 2.3.1.41). Catalysed by 3-oxoacyl-[acyl-carrier-protein] synthase I: C7S20_14450, C7S20_14735; 3-oxoacyl-[acyl-carrier-protein] synthase II: C7S20_04120, fabF.
(7) 3-Ketopimeloyl-[acp] methyl ester => 3-Hydroxypimeloyl-[acp] methyl ester. 3-Ketopimeloyl-[acp] methyl ester + NADPH + H+ <=> 3-Hydroxypimeloyl-[acp] methyl ester + NADP+ (R10120, EC 1.1.1.100). Catalysed by 3-oxoacyl-[acyl-carrier protein] reductase: fabG, C7S20_14120, C7S20_14385, C7S20_14755.
(8) 3-Hydroxypimeloyl-[acp] methyl ester => Enoylpimeloyl-[acp] methyl ester. 3-Hydroxypimeloyl-[acp] methyl ester <=> Enoylpimeloyl-[acp] methyl ester + H2O (R10121, EC 4.2.1.59). Catalysed by 3-hydroxyacyl-[acyl-carrier-protein] dehydratase: C7S20_14455, C7S20_14700.
(9) Enoylpimeloyl-[acp] methyl ester => Pimeloyl-[acyl-carrier protein] methyl ester. Enoylpimeloyl-[acp] methyl ester + NADPH + H+ <=> Pimeloyl-[acyl-carrier protein] methyl ester + NADP+ (R10122, EC 1.3.1.10). Catalysed by enoyl-[acyl-carrier protein] reductase I: C7S20_00490.
(10) Pimeloyl-[acyl-carrier protein] methyl ester => Pimeloyl-[acyl-carrier protein]. Reaction R09725. No gene is listed for this step.

Reaction sequence 11 (genes listed for only part of it)
(1) L-Tryptophan => L-Formylkynurenine. L-Tryptophan + Oxygen <=> L-Formylkynurenine (R00678, EC 1.13.11.11). Catalysed by tryptophan 2,3-dioxygenase: C7S20_06575.
(2) L-Formylkynurenine => L-Kynurenine. Reaction R01959. No gene is listed for this step.
(3) L-Kynurenine => 3-Hydroxy-L-kynurenine. L-Kynurenine + Oxygen + NADPH + H+ <=> 3-Hydroxy-L-kynurenine + NADP+ + H2O (R01960, EC 1.14.13.9). Catalysed by kynurenine 3-monooxygenase: C7S20_01550.
(4) 3-Hydroxy-L-kynurenine => 3-Hydroxyanthranilate. 3-Hydroxy-L-kynurenine + H2O <=> 3-Hydroxyanthranilate + L-Alanine (R02668, EC 3.7.1.3). Catalysed by kynureninase: kynU (C7S20_01580).
(5) 3-Hydroxyanthranilate => 2-Amino-3-carboxymuconate semialdehyde. 3-Hydroxyanthranilate + Oxygen <=> 2-Amino-3-carboxymuconate semialdehyde (R02665, EC 1.13.11.6). Catalysed by 3-hydroxyanthranilate 3,4-dioxygenase: C7S20_05100.
(6) 2-Amino-3-carboxymuconate semialdehyde => Quinolinate. Quinolinate + H2O <=> 2-Amino-3-carboxymuconate semialdehyde (R04293). Non-enzymatic.
(7) Quinolinate => Nicotinate D-ribonucleotide. Reaction R03348 (nadC), as in step 3 of reaction sequence 2.
(8) Nicotinate D-ribonucleotide => Deamino-NAD+. Reaction R03005 (C7S20_04950), as in step 4 of reaction sequence 2.
(9) Deamino-NAD+ => NAD+. Reaction R00189 (nadE), as in step 5 of reaction sequence 2. Alternatively: Reaction R00257 (nadE), as in step 5 of reaction sequence 2.

Reaction sequence 12 (genes listed for only part of it)
(1) L-Glutamyl-tRNA(Glu) => (S)-4-Amino-5-oxopentanoate. Reaction R04109 (hemA), as in step 2 of reaction sequence 1.
(2) (S)-4-Amino-5-oxopentanoate => 5-Aminolevulinate. Reaction R02272 (hemL), as in step 3 of reaction sequence 1.
(3) 5-Aminolevulinate => Porphobilinogen. Reaction R00036 (C7S20_06255), as in step 4 of reaction sequence 1.
(4) Porphobilinogen => Hydroxymethylbilane. Reaction R00084 (C7S20_06285), as in step 5 of reaction sequence 1.
(5) Hydroxymethylbilane => Uroporphyrinogen III. Reaction R03165 (C7S20_06280, C7S20_08075), as in step 6 of reaction sequence 1.
(6) Uroporphyrinogen III => Precorrin 2. 2 S-Adenosyl-L-methionine + Uroporphyrinogen III <=> 2 S-Adenosyl-L-homocysteine + Precorrin 2 (R03194, EC 2.1.1.107). Catalysed by uroporphyrin-III C-methyltransferase: cobA (C7S20_09520).
(7) Precorrin 2 => Sirohydrochlorin. Precorrin 2 + NAD+ <=> Sirohydrochlorin + NADH + H+ (R03947, EC 1.3.1.76). Catalysed by precorrin-2 dehydrogenase: C7S20_09525.
(8) Sirohydrochlorin => Siroheme. Reaction R02864. No gene is listed for this step.

Reaction sequence 13 (genes listed for only part of it)
(1) GTP => 2,5-Diamino-6-(5-phospho-D-ribosylamino)pyrimidin-4(3H)-one. Reaction R00425 (ribB), as in step 1 of reaction sequence 9.
(2) 2,5-Diamino-6-(5-phospho-D-ribosylamino)pyrimidin-4(3H)-one => Dihydroneopterin phosphate. Reaction R11072. No gene is listed for this step.
(3) Dihydroneopterin phosphate => 7,8-Dihydroneopterin. Reaction R04621. No gene is listed for this step.
(4) 7,8-Dihydroneopterin => 6-(Hydroxymethyl)-7,8-dihydropterin. 7,8-Dihydroneopterin <=> Glycolaldehyde + 6-(Hydroxymethyl)-7,8-dihydropterin (R03504, EC 4.1.2.25). Catalysed by 7,8-dihydroneopterin aldolase/epimerase/oxygenase: folB (C7S20_05885).
(5) 6-(Hydroxymethyl)-7,8-dihydropterin => 6-Hydroxymethyl-7,8-dihydropterin diphosphate. Reaction R03503. No gene is listed for this step.
(6) From the product of step 4: 6-(Hydroxymethyl)-7,8-dihydropterin => Dihydropteroate. 6-(Hydroxymethyl)-7,8-dihydropterin + 4-Aminobenzoate <=> Dihydropteroate + H2O (R03066, EC 2.5.1.15). Catalysed by dihydropteroate synthase: folP (C7S20_09970).
(7) From the product of step 5: 6-Hydroxymethyl-7,8-dihydropterin diphosphate => Dihydropteroate. 6-Hydroxymethyl-7,8-dihydropterin diphosphate + 4-Aminobenzoate <=> Diphosphate + Dihydropteroate (R03067, EC 2.5.1.15). Catalysed by dihydropteroate synthase: folP.
(8) Dihydropteroate => Dihydrofolate. ATP + Dihydropteroate + L-Glutamate <=> ADP + Orthophosphate + Dihydrofolate (R02237, EC 6.3.2.12, 6.3.2.17). Catalysed by dihydrofolate synthase / folylpolyglutamate synthase: C7S20_02720.
(9) Dihydrofolate <=> Tetrahydrofolate. Tetrahydrofolate + NAD+ <=> Dihydrofolate + NADH + H+ (R00936, EC 1.5.1.3). Catalysed by dihydrofolate reductase: C7S20_09310. Alternatively: Tetrahydrofolate + NADP+ <=> Dihydrofolate + NADPH + H+ (R00939, EC 1.5.1.3). Catalysed by dihydrofolate reductase: C7S20_09310.

Reaction sequence 14
(1) L-Glutamine => Carbamoyl phosphate. 2 ATP + L-Glutamine + HCO3- + H2O <=> 2 ADP + Orthophosphate + L-Glutamate + Carbamoyl phosphate (R00575, EC 6.3.5.5). Catalysed by carbamoyl-phosphate synthase large subunit: C7S20_16120; carbamoyl-phosphate synthase small subunit: C7S20_01975.
(2) Carbamoyl phosphate => N-Carbamoyl-L-aspartate. Carbamoyl phosphate + L-Aspartate <=> Orthophosphate + N-Carbamoyl-L-aspartate (R01397, EC 2.1.3.2). Catalysed by aspartate carbamoyltransferase catalytic subunit: C7S20_13140.
(3) N-Carbamoyl-L-aspartate => (S)-Dihydroorotate. (S)-Dihydroorotate + H2O <=> N-Carbamoyl-L-aspartate (R01993, EC 3.5.2.3). Catalysed by dihydroorotase: C7S20_08090, C7S20_14925.
(4) (S)-Dihydroorotate => Orotate. (S)-Dihydroorotate + Quinone <=> Orotate + Hydroquinone (R01868, EC 1.3.5.2). Catalysed by dihydroorotate dehydrogenase: C7S20_00980.
(5) Orotate + 5-Phospho-alpha-D-ribose 1-diphosphate => Orotidine 5'-phosphate. Orotidine 5'-phosphate + Diphosphate <=> Orotate + 5-Phospho-alpha-D-ribose 1-diphosphate (R01870, EC 2.4.2.10). Catalysed by orotate phosphoribosyltransferase: C7S20_01425.
(6) Orotidine 5'-phosphate => UMP. Orotidine 5'-phosphate <=> UMP + CO2 (R00965, EC 4.1.1.23). Catalysed by orotidine-5'-phosphate decarboxylase: pyrF (C7S20_10660).

Reaction sequence 15 (genes listed for only part of it)
(1) Chorismate <=> Isochorismate. Reaction R01717. No gene is listed for this step.
(2) Isochorismate => 2-Succinyl-5-enolpyruvyl-6-hydroxy-3-cyclohexene-1-carboxylate. Isochorismate + 2-Oxoglutarate <=> 2-Succinyl-5-enolpyruvyl-6-hydroxy-3-cyclohexene-1-carboxylate + CO2 (R08165, EC 2.2.1.9). Catalysed by 2-succinyl-5-enolpyruvyl-6-hydroxy-3-cyclohexene-1-carboxylate synthase: C7S20_17705.
(3) 2-Succinyl-5-enolpyruvyl-6-hydroxy-3-cyclohexene-1-carboxylate => (1R,6R)-6-Hydroxy-2-succinylcyclohexa-2,4-diene-1-carboxylate. Reaction R08166. No gene is listed for this step.
(4) (1R,6R)-6-Hydroxy-2-succinylcyclohexa-2,4-diene-1-carboxylate => 2-Succinylbenzoate. Reaction R04031. No gene is listed for this step.
(5) 2-Succinylbenzoate => 2-Succinylbenzoyl-CoA. ATP + 2-Succinylbenzoate + CoA <=> AMP + Diphosphate + 2-Succinylbenzoyl-CoA (R04030, EC 6.2.1.26). Catalysed by o-succinylbenzoate---CoA ligase: C7S20_11370.
(6) 2-Succinylbenzoyl-CoA => 1,4-Dihydroxy-2-naphthoyl-CoA. 2-Succinylbenzoyl-CoA <=> 1,4-Dihydroxy-2-naphthoyl-CoA + H2O (R07263, EC 4.1.3.36). Catalysed by naphthoate synthase: C7S20_17675.
(7) 1,4-Dihydroxy-2-naphthoyl-CoA => 1,4-Dihydroxy-2-naphthoate. 1,4-Dihydroxy-2-naphthoyl-CoA + H2O <=> 1,4-Dihydroxy-2-naphthoate + CoA (R07262, EC 3.1.2.28). Catalysed by 1,4-dihydroxy-2-naphthoyl-CoA hydrolase: C7S20_17715.
(8) 1,4-Dihydroxy-2-naphthoate + all-trans-Polyprenyl diphosphate => Demethylmenaquinol. all-trans-Polyprenyl diphosphate + 1,4-Dihydroxy-2-naphthoate <=> Demethylmenaquinol + Diphosphate + CO2 (R10757, EC 2.5.1.74). Catalysed by 1,4-dihydroxy-2-naphthoate polyprenyltransferase: C7S20_11350.
(9) Demethylmenaquinol => Menaquinol. Demethylmenaquinol + S-Adenosyl-L-methionine <=> Menaquinol + S-Adenosyl-L-homocysteine (R09736, EC 2.1.1.163). Catalysed by demethylmenaquinone methyltransferase / 2-methoxy-6-polyprenyl-1,4-benzoquinol methylase: C7S20_09790.

Reaction sequence 16 (genes listed for only part of it)
(1) D-Glucose 1-phosphate => UDP-glucose. Reaction R00289. No gene is listed for this step.
(2) UDP-glucose => UDP-glucuronate. UDP-glucose + H2O + 2 NAD+ <=> UDP-glucuronate + 2 NADH + 2 H+ (R00286, EC 1.1.1.22). Catalysed by UDPglucose 6-dehydrogenase: C7S20_08330, C7S20_17520.
(3) UDP-glucuronate => beta-D-Glucuronoside. Reaction R01383. No gene is listed for this step.
(4) beta-D-Glucuronoside => D-Glucuronate. H2O + beta-D-Glucuronoside <=> D-Glucuronate + Alcohol (R01478, EC 3.2.1.31). Catalysed by beta-glucuronidase: C7S20_12395.
(5) D-Glucuronate => L-Gulonate. L-Gulonate + NADP+ <=> D-Glucuronate + NADPH + H+ (R01481, EC 1.1.1.2). Catalysed by alcohol dehydrogenase (NADP+): C7S20_16460.
(6) L-Gulonate => L-Gulono-1,4-lactone. L-Gulono-1,4-lactone + H2O <=> L-Gulonate (R02933, EC 3.1.1.17). Catalysed by gluconolactonase: C7S20_16275.
(7) L-Gulono-1,4-lactone => Ascorbate. Reaction R03184 then R00647 or R10053. No gene is listed for this step.

Reaction sequence 17 (genes listed for only part of it)
(1) GTP => (8S)-3',8-Cyclo-7,8-dihydroguanosine 5'-triphosphate. GTP + S-Adenosyl-L-methionine + Reduced acceptor <=> (8S)-3',8-Cyclo-7,8-dihydroguanosine 5'-triphosphate + 5'-Deoxyadenosine + L-Methionine + Acceptor (R09394, EC 4.1.99.22). Catalysed by GTP 3',8-cyclase: moaA (C7S20_17040).
(2) (8S)-3',8-Cyclo-7,8-dihydroguanosine 5'-triphosphate => Precursor Z. (8S)-3',8-Cyclo-7,8-dihydroguanosine 5'-triphosphate + H2O <=> Precursor Z + Diphosphate (R11372, EC 4.6.1.17). Catalysed by cyclic pyranopterin monophosphate synthase: C7S20_17045.
(3) Precursor Z => Molybdopterin. Precursor Z + 2 Thiocarboxy-[sulfur-carrier protein] <=> Molybdopterin + 2 Sulfur-carrier protein (R09395, EC 2.8.1.12). Catalysed by molybdopterin synthase catalytic subunit: C7S20_17050.
(4) Molybdopterin => Adenylated molybdopterin. Reaction R09726. No gene is listed for this step.
(5) Adenylated molybdopterin => Molybdoenzyme molybdenum cofactor. Adenylated molybdopterin + Molybdate <=> Molybdoenzyme molybdenum cofactor + AMP + H2O (R09735, EC 2.10.1.1). Catalysed by molybdopterin molybdotransferase: C7S20_17035.

Reaction sequence 18 (genes listed for only part of it)
(1) Tetrahydrofolate => 5,10-Methylenetetrahydrofolate. 5,10-Methylenetetrahydrofolate + Glycine + H2O <=> Tetrahydrofolate + L-Serine (R00945, EC 2.1.2.1). Catalysed by glycine hydroxymethyltransferase: glyA (C7S20_11570).
(2) 5,10-Methylenetetrahydrofolate <=> 5,10-Methenyltetrahydrofolate. 5,10-Methylenetetrahydrofolate + NADP+ <=> 5,10-Methenyltetrahydrofolate + NADPH (R01220, EC 1.5.1.5). Catalysed by methylenetetrahydrofolate dehydrogenase (NADP+) / methenyltetrahydrofolate cyclohydrolase: C7S20_01900.
(3) 5,10-Methenyltetrahydrofolate <=> 10-Formyltetrahydrofolate. 5,10-Methenyltetrahydrofolate + H2O <=> 10-Formyltetrahydrofolate + H+ (R01655, EC 3.5.4.9). Catalysed by methylenetetrahydrofolate dehydrogenase (NADP+) / methenyltetrahydrofolate cyclohydrolase: C7S20_01900.
(4) 10-Formyltetrahydrofolate => Tetrahydrofolate. Reaction R00943. No gene is listed for this step.

Further reactions
Thiamin monophosphate => Thiamin diphosphate. ATP + Thiamin monophosphate <=> ADP + Thiamin diphosphate (R00617, EC 2.7.4.16). Catalysed by thiamine-monophosphate kinase: thiL (C7S20_06715).
2-Methoxy-6-all-trans-polyprenyl-1,4-benzoquinol => 5-Methoxy-2-methyl-3-(all-trans-polyprenyl)benzene-1,4-diol. S-Adenosyl-L-methionine + 2-Methoxy-6-all-trans-polyprenyl-1,4-benzoquinol <=> S-Adenosyl-L-homocysteine + 5-Methoxy-2-methyl-3-(all-trans-polyprenyl)benzene-1,4-diol (R09737, EC 2.1.1.201). Catalysed by demethylmenaquinone methyltransferase / 2-methoxy-6-polyprenyl-1,4-benzoquinol methylase: C7S20_09790.
Cob(II)yrinate a,c diamide => Adenosyl cobyrinate a,c diamide. 2 ATP + 2 Cob(II)yrinate a,c diamide + [Reduced NADPH---hemoprotein reductase] <=> 2 Triphosphate + 2 Adenosyl cobyrinate a,c diamide + [Oxidized NADPH---hemoprotein reductase] (R12184, EC 2.5.1.17). Catalysed by cob(I)alamin adenosyltransferase: C7S20_10935.
Coproporphyrin III => Fe-coproporphyrin III. Fe-coproporphyrin III + 2 H+ <=> Coproporphyrin III + Fe2+ (R11329, EC 4.99.1.9). Catalysed by protoporphyrin/coproporphyrin ferrochelatase: C7S20_06305.
Glycine => Iminoglycine. Glycine + Oxygen <=> Iminoglycine + Hydrogen peroxide (R07463, EC 1.4.3.19). Catalysed by glycine oxidase: C7S20_03655.
D-Fructose 6-phosphate => D-Mannose 6-phosphate. D-Mannose 6-phosphate <=> D-Fructose 6-phosphate (R00772, EC 5.3.1.8). Catalysed by mannose-6-phosphate isomerase: C7S20_13790.
2-Oxo-3-hydroxy-4-phosphobutanoate <=> O-Phospho-4-hydroxy-L-threonine. O-Phospho-4-hydroxy-L-threonine + 2-Oxoglutarate <=> 2-Oxo-3-hydroxy-4-phosphobutanoate + L-Glutamate (R05085, EC 2.6.1.52). Catalysed by phosphoserine aminotransferase: C7S20_14845.
3-Amino-2-oxopropyl phosphate => Pyridoxine phosphate. 3-Amino-2-oxopropyl phosphate + 1-Deoxy-D-xylulose 5-phosphate <=> Pyridoxine phosphate + Orthophosphate + 2 H2O (R05838, EC 2.6.99.2). Catalysed by pyridoxine 5-phosphate synthase: C7S20_08740.
Pyridoxine phosphate => Pyridoxal phosphate. Pyridoxine phosphate + Oxygen <=> Hydrogen peroxide + Pyridoxal phosphate (R00278, EC 1.4.3.5). Catalysed by pyridoxamine 5'-phosphate oxidase: pdxH (C7S20_13180).
8-Amino-7-(carboxyamino)nonanoate => Dethiobiotin. 8-Amino-7-(carboxyamino)nonanoate + ATP <=> Dethiobiotin + ADP + Orthophosphate (R12934, EC 6.3.3.3). Catalysed by dethiobiotin synthetase: bioD.
gamma-L-Glutamyl-L-cysteine => Glutathione. ATP + gamma-L-Glutamyl-L-cysteine + Glycine <=> ADP + Orthophosphate + Glutathione (R00497, EC 6.3.2.3). Catalysed by glutathione synthase: C7S20_13635.
Chorismate => 4-Amino-4-deoxychorismate. Chorismate + L-Glutamine <=> 4-Amino-4-deoxychorismate + L-Glutamate (R01716, EC 2.6.1.85). Catalysed by para-aminobenzoate synthetase component I: pabB (C7S20_18090).
Heme => Heme O. Heme + H2O + trans,trans-Farnesyl diphosphate <=> Heme O + Diphosphate (R07411, EC 2.5.1.141). Catalysed by heme o synthase: cyoE (C7S20_08600).
Heme O => Heme A. Heme O + H2O + 2 Acceptor <=> Heme A + 2 Reduced acceptor (R07412, EC 1.17.99.9). Catalysed by heme a synthase: C7S20_11450.
GTP => 7,8-Dihydroneopterin 3'-triphosphate. GTP + H2O <=> 7,8-Dihydroneopterin 3'-triphosphate + Formate (R00424, EC 3.5.4.16). Catalysed by GTP cyclohydrolase IA: C7S20_01660, folE (C7S20_14885).
7,8-Dihydroneopterin 3'-triphosphate => 6-Pyruvoyltetrahydropterin. 7,8-Dihydroneopterin 3'-triphosphate <=> 6-Pyruvoyltetrahydropterin + Triphosphate (R04286, EC 4.2.3.12). Catalysed by 6-pyruvoyltetrahydropterin/6-carboxytetrahydropterin synthase: C7S20_05270, C7S20_11135.
NAD+ => NADP+. ATP + NAD+ <=> ADP + NADP+ (R00104, EC 2.7.1.23). Catalysed by NAD+ kinase: C7S20_08730.
Dihydrofolate <=> Folate. Dihydrofolate + NAD+ <=> Folate + NADH + H+ (R02235, EC 1.5.1.3). Catalysed by dihydrofolate reductase: C7S20_09310.
Folate => Tetrahydrofolate. Tetrahydrofolate + 2 NAD+ <=> Folate + 2 NADH + 2 H+ (R00937, EC 1.5.1.3). Catalysed by dihydrofolate reductase: C7S20_09310.
Tetrahydrofolate <=> THF-L-glutamate. ATP + Tetrahydrofolate + L-Glutamate <=> ADP + Orthophosphate + THF-L-glutamate (R00942, EC 6.3.2.17). Catalysed by dihydrofolate synthase / folylpolyglutamate synthase: C7S20_02720.
Folate => Tetrahydrofolate. Tetrahydrofolate + 2 NADP+ <=> Folate + 2 NADPH + 2 H+ (R00940, EC 1.5.1.3). Catalysed by dihydrofolate reductase: C7S20_09310.
Dihydrofolate <=> Folate. Dihydrofolate + NADP+ <=> Folate + NADPH + H+ (R02236, EC 1.5.1.3). Catalysed by dihydrofolate reductase: C7S20_09310.
Enzyme N6-(dihydrolipoyl)lysine <=> Enzyme N6-(lipoyl)lysine. Enzyme N6-(dihydrolipoyl)lysine + NAD+ <=> Enzyme N6-(lipoyl)lysine + NADH + H+ (R07618, EC 1.8.1.4). Catalysed by dihydrolipoyl dehydrogenase: lpdA (C7S20_03395), lpdA (C7S20_16430), lpdA (C7S20_18100).
L-Methionine => S-Adenosyl-L-methionine. Orthophosphate + Diphosphate + S-Adenosyl-L-methionine <=> ATP + L-Methionine + H2O (R00177, EC 2.5.1.6). Catalysed by S-adenosylmethionine synthetase: C7S20_09485.
Nicotinamide => Nicotinate. Nicotinamide + H2O <=> Nicotinate + Ammonia (R01268, EC 3.5.1.19). Catalysed by nicotinamidase/pyrazinamidase: C7S20_06460.
Nicotinate => Nicotinate D-ribonucleotide. Nicotinate D-ribonucleotide + Diphosphate + ADP + Orthophosphate <=> Nicotinate + 5-Phospho-alpha-D-ribose 1-diphosphate + ATP + H2O + H+ (R01724, EC 6.3.4.21). Catalysed by nicotinate phosphoribosyltransferase: C7S20_06455.
Cob(I)alamin => Cobamide coenzyme. ATP + Cob(I)alamin <=> Triphosphate + Cobamide coenzyme (R01492, EC 2.5.1.17). Catalysed by cob(I)alamin adenosyltransferase: C7S20_10935.
3-(4-Hydroxyphenyl)pyruvate => Homogentisate. 3-(4-Hydroxyphenyl)pyruvate + Oxygen <=> Homogentisate + CO2 (R02521, EC 1.13.11.27). Catalysed by 4-hydroxyphenylpyruvate dioxygenase: hppD (C7S20_06565).
L-Cysteine => [Enzyme]-S-sulfanylcysteine. [Enzyme]-cysteine + L-Cysteine <=> [Enzyme]-S-sulfanylcysteine + L-Alanine (R07460, EC 2.8.1.7). Catalysed by cysteine desulfurase: C7S20_16490, C7S20_17075.
7,8-Dihydrobiopterin => Tetrahydrobiopterin. Tetrahydrobiopterin + NADP+ <=> 7,8-Dihydrobiopterin + NADPH + H+ (R11765, EC 1.5.1.3). Catalysed by dihydrofolate reductase: C7S20_09310.
THF-polyglutamate <=> THF-polyglutamate. ATP + THF-polyglutamate(n) + L-Glutamate <=> ADP + Orthophosphate + THF-polyglutamate(n+1) (R04241, EC 6.3.2.17). Catalysed by dihydrofolate synthase / folylpolyglutamate synthase: C7S20_02720.

Name of this pathway: Biosynthesis of cofactors - Christiangramia fulva
KEGG pathway grs01240
Class: Pathway map

Modules complete in this genome
Adenine ribonucleotide biosynthesis, IMP => ADP,ATP (M00049)
Pyrimidine ribonucleotide biosynthesis, UMP => UDP/UTP,CDP/CTP (M00052)
NAD biosynthesis, aspartate => quinolinate => NAD (M00115)
Pantothenate biosynthesis, valine/L-aspartate => pantothenate (M00119)
Coenzyme A biosynthesis, pantothenate => CoA (M00120)
Heme biosynthesis, plants and bacteria, glutamate => heme (M00121)
Biotin biosynthesis, pimeloyl-ACP/CoA => biotin (M00123)
Lipoic acid biosynthesis, plants and bacteria, octanoyl-ACP => dihydrolipoyl-E2/H (M00881)
